Vitamin B6 metabolism in Gardnerella vaginalis
Subsystem of 2702.185 (emmamglass/bacterialvaginosis_interactions), a genome-scale metabolic model of Gardnerella vaginalis. It holds 3 reactions and 2 genes.
The model file names no subsystems; reactions are grouped by the subsystem or pathway that their identifiers have in BiGG, VMH, KEGG or MetaCyc, so a group may be only a fragment of its pathway.
Identifiers like gvh:HMPREF9231_0704 are KEGG genes, often of other species, which seem to stand in for this genome's matching genes.

- 4-(Phosphonooxy)-threonine + H2O -> 4-Hydroxy-L-threonine + Phosphate in the cytosol. O-Phospho-4-hydroxy-L-threonine phospho-lyase (adding water) (EC 4.2.3.1), encoded by gvh:HMPREF9231_0704.
- Pyridoxol + NADP <-> Pyridoxal + NADPH + H+ in the cytosol. PYRIDOXINE-4-DEHYDROGENASE-RXN (EC 1.1.1.65), encoded by gvg:HMPREF0421_20336.
- ATP + Pyridoxal <-> Pyridoxal phosphate + ADP + H+ in the cytosol. ATP:pyridoxal 5'-phosphotransferase (EC 2.7.1.35), no gene assigned.